succinate fermentation to butanoate in an organism or community that the file does not name
Subsystem of DL (cumbof/muODE), a genome-scale metabolic model of an organism or community that the file does not name. It holds 9 reactions and 2 genes.

1. lactoyl-CoA:propanoate CoA-transferase, EC 2.8.3.1
   Propionate + Lactoyl-CoA ⇌ H+ + L-Lactate + Propionyl-CoA  (cytosol)
   Genes: CP102280_1_1090

2. Acetyl-CoA:propanoate CoA-transferase, EC 2.8.3.1
   Acetyl-CoA + Propionate ⇌ Acetate + Propionyl-CoA  (cytosol)
   Genes: CP102280_1_1090

3. Butanoyl-CoA:acetate CoA-transferase, EC 2.8.3.1, 2.8.3.8
   Acetate + Butyryl-CoA ⇌ Acetyl-CoA + Butyrate  (cytosol)
   Genes: CP102280_1_1090

4. Acetoacetyl-CoA:acetate CoA-transferase, EC 2.8.3.1, 2.8.3.8
   Acetate + Acetoacetyl-CoA ⇌ Acetyl-CoA + Acetoacetate  (cytosol)

5. rxn03798, EC 2.8.3.1
   Acetate + Lactoyl-CoA ⇌ H+ + L-Lactate + Acetyl-CoA  (cytosol)
   Genes: CP102280_1_1090

6. 3-hydroxy-5-oxohexanoyl-CoA:acetate CoA-transferase, EC 2.8.3.1, 2.8.3.8
   H+ + Acetyl-CoA + 3-Hydroxy-5-oxohexanoate ⇌ Acetate + 3-Hydroxy-5-oxohexanoyl-CoA  (cytosol)
   Genes: CP102280_1_1090

7. Acyl-CoA:acetate CoA-transferase, EC 2.8.3.1, 2.8.3.8
   Acetate + Acyl-CoA → H+ + Acetyl-CoA + Alkanate  (cytosol)
   Genes: CP102280_1_1090

8. Acetyl-CoA:hexanoate-CoA transferase, EC 2.8.3.1, 2.8.3.8
   Acetyl-CoA + Hexanoate ⇌ Acetate + Hexanoyl-CoA  (cytosol)
   Genes: CP102280_1_1090

9. 4-Hydroxybutanoate:NAD+ oxidoreductase, EC 1.1.1.61
   NAD + 4-Hydroxybutanoate ⇌ H+ + NADH + 4-Oxobutanoate  (cytosol)
   Genes: CP102280_1_1899

Genes: CP102280_1_1090, CP102280_1_1899